L-aspartate degradation II in Roseicyclus elongatus
Subsystem of Roseibacterium-elongatum (paromita98/RECONSTRUCTION-OF-GENOME-SCALE-METABOLIC-MODEL), a genome-scale metabolic model of Roseicyclus elongatus. It holds 8 reactions and 2 genes.

- NAD + L-Malate ⇌ H+ + NADH + Oxaloacetate in the cytosol. (S)-malate:NAD+ oxidoreductase (EC 1.1.1.37), encoded by NZ_CP004372_1_1667996_1668865.
- 2-Oxoglutarate + L-Aspartate ⇌ L-Glutamate + Oxaloacetate in the cytosol. L-Aspartate:2-oxoglutarate aminotransferase (EC 2.6.1.1), encoded by NZ_CP004372_1_1245888_1247066.
- 2-Oxoglutarate + L-Phenylalanine ⇌ L-Glutamate + Phenylpyruvate in the cytosol. L-Phenylalanine:2-oxoglutarate aminotransferase (EC 2.6.1.1, 2.6.1.57, 2.6.1.27), encoded by NZ_CP004372_1_1245888_1247066.
- 2-Oxoglutarate + L-Tyrosine ⇌ L-Glutamate + p-hydroxyphenylpyruvate in the cytosol. L-Tyrosine:2-oxoglutarate aminotransferase (EC 2.6.1.1), encoded by NZ_CP004372_1_1245888_1247066.
- 2-Oxoglutarate + L-Cysteine ⇌ L-Glutamate + Mercaptopyruvate in the cytosol. L-Cysteine:2-oxoglutarate aminotransferase (EC 2.6.1.1), encoded by NZ_CP004372_1_1245888_1247066.
- 2-Oxoglutarate + L-Cysteate ⇌ L-Glutamate + 3-Sulfopyruvate in the cytosol. L-Cysteate:2-oxoglutarate aminotransferase (EC 2.6.1.1), encoded by NZ_CP004372_1_1245888_1247066.
- 2-Oxoglutarate + 3-Sulfinoalanine ⇌ L-Glutamate + 3-Sulfinopyruvate in the cytosol. 3-Sulfino-L-alanine:2-oxoglutarate aminotransferase (EC 2.6.1.1), encoded by NZ_CP004372_1_1245888_1247066.
- 2-Oxoglutarate + (2S,4R)-2-amino-4-hydroxypentanedioate ⇌ L-Glutamate + (2R)-2-hydroxy-4-oxopentanedioate in the cytosol. L-erythro-4-Hydroxyglutamate:2-oxoglutarate aminotransferase (EC 2.6.1.1), encoded by NZ_CP004372_1_1245888_1247066.